PlantCoreMetabolism v1.3.0 (Toepfer-Lab/Metabolic_Plasticity_C4): prolinebiosynthesisI
Organism: an organism or community that the file does not name
5 reactions.

1. GLUTKIN-RXN:Glutamate 5-kinase, EC 2.7.2.11
   L-Glutamate + ATP → 0.76 H+ + L-GLUTAMATE-5-P + ADP  (cytoplasm)

2. SPONTPRO-RXN:NIL
   L GLUTAMATE GAMMA SEMIALDEHYDE ⇌ H+ + L-DELTA-PYRROLINE_5-CARBOXYLATE + H2O  (mitochondrion)

3. SPONTPRO-RXN:NIL
   L-GLUTAMATE-GAMMA-SEMIALDEHYDE_c ⇌ L-DELTA1-PYRROLINE-5-CARBOXYLATE_c + H2O  (cytoplasm)

4. PYRROLINECARBREDUCT-RXN:Pyrroline-5-carboxylate reductase, EC 1.5.1.2
   H+ + NADH + L-DELTA1-PYRROLINE-5-CARBOXYLATE_c → NAD + L-Proline  (cytoplasm)

5. PYRROLINECARBREDUCT-RXN:Pyrroline-5-carboxylate reductase, EC 1.5.1.2
   H+ + NADPH + L-DELTA1-PYRROLINE-5-CARBOXYLATE_c → NADP + L-Proline  (cytoplasm)